One subsystem of 242231.10 (emmamglass/PATHGENN), a genome-scale metabolic model of Neisseria gonorrhoeae FA 1090: 6 reactions and 8 genes.
The model file names no subsystems; reactions are grouped by the subsystem or pathway that their identifiers have in BiGG, VMH, KEGG or MetaCyc, so a group may be only a fragment of its pathway.
Gene identifiers with a prefix, such as ngo:NGO1241, appear to be sequence matches in KEGG and can belong to other species.

- Phenylpyruvate + L-Glutamate <-> L-Phenylalanine + 2-Oxoglutarate in the cytosol. Phenylalanine Transaminase (EC 2.6.1.1, 2.6.1.5, 2.6.1.57), encoded by ngo:NGO1241 or ngo:NGO1329 or ngk:NGK_1713.
- 2-Phenylacetamide + H2O + H+ <-> PACT + NH3 in the cytosol. 2-phenylacetamide amidohydrolase (EC 3.5.1.4), encoded by vei:Veis_0353.
- ATP + CoA + PACT -> Phenylacetyl-CoA + PPi + AMP + 2 H+ in the cytosol. Phenylacetate-Coa Ligase (EC 6.2.1.30), encoded by dwd:DSCW_47150.
- Caffeoyl-CoA + S-Adenosyl-L-methionine <-> Feruloyl-CoA + S-Adenosyl-homocysteine + H+ in the cytosol. Caffeoyl-CoA O-methyltransferase (EC 2.1.1.104), encoded by npu:Npun_R3683.
- Phenethylamine + H2O + O2 -> alpha-Tolualdehyde + NH3 + H2O2 in the cytosol. Aminephen-Rxn.P (EC 1.4.3.21, 1.4.3.4, 1.4.3.6), encoded by bgz:XH91_30775.
- (3S)-3-Hydroxyadipyl-CoA <-> 5-Carboxy-2-pentenoyl-CoA + H2O in the cytosol. 2,3-Dehydroadipyl-Coa Hydratase (EC 4.2.1.17), encoded by dex:HWD60_13890.

Genes: ngo:NGO1241, ngo:NGO1329, ngk:NGK_1713, vei:Veis_0353, dwd:DSCW_47150, npu:Npun_R3683, bgz:XH91_30775, dex:HWD60_13890

Subsystem: Phenylalanine metabolism